One subsystem of iOpol_ita (iAMB-RWTH-Aachen/Opol-GSMM), a genome-scale metabolic model of an organism or community that the file does not name: 57 reactions and 55 genes.
The model file names no subsystems; reactions are grouped by the subsystem or pathway that their identifiers have in BiGG, VMH, KEGG or MetaCyc, so a group may be only a fragment of its pathway.

1. Dihydroneopterin monophosphate dephosphorylase, EC 3.6.1, 3.6.1.-
   H2O + Dihydroneopterin monophosphate => Phosphate + Dihydroneopterin  (cytosol)
   Genes: OGAPODRAFT_16175
   Note: NOTES: PAS_chr4_0405

2. hydroxymethylpyrimidine kinase (ATP), EC 2.7.1.49
   ATP + 4-Amino-5-hydroxymethyl-2-methylpyrimidine => ADP + H+ + 4-Amino-2-methyl-5-phosphomethylpyrimidine  (cytosol)
   Genes: OGAPODRAFT_100800 or OGAPODRAFT_100800
   Note: NOTES: PAS_chr3_0842 or PAS_chr1-4_0141

3. phosphomethylpyrimidine kinase, EC 2.7.4.7
   ATP + 4-Amino-2-methyl-5-phosphomethylpyrimidine => ADP + 2-Methyl-4-amino-5-hydroxymethylpyrimidine diphosphate  (cytosol)
   Genes: OGAPODRAFT_100800 or OGAPODRAFT_100800
   Note: NOTES: PAS_chr1-4_0141 or PAS_chr3_0842

4. thiamine-phosphate diphosphorylase, EC 2.5.1.3
   H+ + 4-Methyl-5-(2-phosphoethyl)-thiazole + 2-Methyl-4-amino-5-hydroxymethylpyrimidine diphosphate => Diphosphate + Thiamin monophosphate  (cytosol)
   Genes: OGAPODRAFT_47120 or OGAPODRAFT_85460
   Note: NOTES: PAS_chr4_0065 or PAS_chr3_0843

5. pyridoxamine 5'-phosphate oxidase, EC 1.4.3.5
   H2O + Oxygen + Pyridoxamine 5'-phosphate => Pyridoxal 5'-phosphate + Ammonium + H2O2  (cytosol)
   Genes: OGAPODRAFT_82442
   Note: NOTES: PAS_chr1-1_0448

6. ribosylnicotinamide kinase, EC 2.7.1.22
   ATP + N-Ribosylnicotinamide => ADP + H+ + Nicotinamide D-ribonucleotide  (cytosol)
   Genes: OGAPODRAFT_91905
   Note: NOTES: PAS_chr2-2_0359

7. nicotinamide-nucleotide adenylyltransferase, EC 2.7.7.1
   ATP + H+ + Nicotinamide D-ribonucleotide => Diphosphate + NAD+  (cytosol)
   Genes: OGAPODRAFT_97583
   Note: NOTES: PAS_chr1-4_0181

8. acyl-carrier protein synthase, EC 2.7.8.7
   CoA + Apo-[acyl-carrier-protein] => H+ + Adenosine 3',5'-bisphosphate + acyl carrier protein  (cytosol)
   Genes: OGAPODRAFT_7162
   Note: NOTES: PAS_chr1-3_0190

9. 5-amino-6-(5-phosphoribosylamino)uracil reductase, EC 1.1.1.193
   NADP + 5-Amino-6-(5'-phosphoribitylamino)uracil => H+ + NADPH + 5-Amino-6-(5'-phosphoribosylamino)uracil  (cytosol)
   Genes: OGAPODRAFT_82246
   Note: NOTES: PAS_chr3_0156

10. aspartate 1-decarboxylase, EC 4.1.1.11
   H+ + L-Aspartate => CO2 + beta-Alanine  (cytosol)

11. pantothenate synthase, EC 6.3.2.1
   ATP + (R)-Pantoate + beta-Alanine => H+ + Diphosphate + AMP + (R)-Pantothenate  (cytosol)
   Genes: OGAPODRAFT_16185
   Note: NOTES: PAS_chr1-4_0198

12. pantothenate kinase, EC 2.7.1.33
   ATP + (R)-Pantothenate => ADP + H+ + D-4'-Phosphopantothenate  (cytosol)
   Note: NOTES: PAS_chr1-1_0324

13. phosphopantothenate-cysteine ligase, EC 6.3.2.5
   CTP + L-Cysteine + D-4'-Phosphopantothenate => H+ + Diphosphate + CMP + N-((R)-4-Phosphopantothenoyl)-L-cysteine  (cytosol)
   Genes: OGAPODRAFT_81537
   Note: NOTES: PAS_chr2-2_0204

14. phosphopantothenoylcysteine decarboxylase, EC 4.1.1.36
   H+ + N-((R)-4-Phosphopantothenoyl)-L-cysteine => CO2 + Pantetheine 4'-phosphate  (cytosol)
   Genes: OGAPODRAFT_15529
   Note: NOTES: PAS_chr2-1_0871 or PAS_chr3_1031

15. pantetheine-phosphate adenylyltransferase, EC 3.6.1.9
   ATP + H+ + Pantetheine 4'-phosphate => Diphosphate + Dephospho-CoA  (cytosol)
   Genes: OGAPODRAFT_91716
   Note: NOTES: PAS_chr4_0023

16. dephospho-CoA kinase, EC 2.7.1.24
   ATP + Dephospho-CoA => ADP + H+ + CoA  (cytosol)
   Genes: OGAPODRAFT_23286
   Note: NOTES: PAS_chr4_0477

17. L-aspartate oxidase, EC 1.4.3.16
   Oxygen + L-Aspartate => H+ + H2O2 + Iminoaspartate  (cytosol)
   Genes: OGAPODRAFT_49322
   Note: NOTES: PAS_chr3_0406

18. quinolinate synthase, EC 2.5.1.72
   Dihydroxyacetone phosphate + Iminoaspartate => 2 H2O + Phosphate + Quinolinate  (cytosol)

19. nicotinate-nucleotide diphosphorylase (carboxylating), EC 2.4.2.19
   2 H+ + 5-Phospho-alpha-D-ribose 1-diphosphate + Quinolinate => Diphosphate + CO2 + Nicotinate D-ribonucleotide  (cytosol)
   Genes: OGAPODRAFT_102519
   Note: NOTES: PAS_chr3_0915

20. diaminohydroxyphosphoribosylaminopryrimidine deaminase (25drapp), EC 3.5.4.26
   H2O + H+ + 2,5-Diamino-6-(5'-phosphoribosylamino)-4-pyrimidineone => Ammonium + 5-Amino-6-(5'-phosphoribosylamino)uracil  (cytosol)
   Genes: OGAPODRAFT_82845
   Note: NOTES: PAS_chr1-3_0239

21. NAD diphosphatase, EC 3.6.1.9, 3.6.1.22
   H2O + NAD+ => 2 H+ + AMP + Nicotinamide D-ribonucleotide  (cytosol)
   Genes: OGAPODRAFT_38221
   Note: NOTES: PAS_chr1-1_0395

22. NAD nucleosidase, EC 3.2.2.5
   H2O + NAD+ => H+ + Nicotinamide + ADP-ribose  (cytosol)

23. NADP phosphatase, EC 3.1.3.-
   H2O + NADP => Phosphate + NAD+  (cytosol)

24. 4-amino-4-deoxychorismate synthase, EC 2.6.1.85
   L-Glutamine + chorismate => L-Glutamate + 4-amino-4-deoxychorismate  (cytosol)
   Genes: OGAPODRAFT_101109
   Note: NOTES: PAS_chr2-2_0075

25. 4-aminobenzoate synthase, EC 4.1.3.38
   4-amino-4-deoxychorismate => H+ + Pyruvate + 4-Aminobenzoate  (cytosol)
   Genes: OGAPODRAFT_92301
   Note: NOTES: PAS_chr4_0940

26. O-Phospho-4-hydroxy-L-threonine:2-oxoglutarate aminotransferase, EC 2.6.1.52
   L-Glutamate + 2-Oxo-3-hydroxy-4-phosphobutanoate <=> 2-Oxoglutarate + O-Phospho-4-hydroxy-L-threonine  (cytosol)
   Genes: OGAPODRAFT_87507
   Note: NOTES: PAS_chr3_0566

27. 4-Hydroxy-L-threonine synthase, EC 4.2.3, 4.2.3.1
   H2O + O-Phospho-4-hydroxy-L-threonine => Phosphate + 4-Hydroxy-L-threonine  (cytosol)
   Genes: OGAPODRAFT_15166
   Note: NOTES: PAS_chr2-1_0269

28. dihydrofolate synthase, EC 6.3.2.12
   ATP + L-Glutamate + Dihydropteroate => ADP + H+ + Phosphate + 7,8-Dihydrofolate  (cytosol)
   Genes: OGAPODRAFT_97329 or OGAPODRAFT_16629
   Note: NOTES: PAS_chr1-4_0009 or PAS_chr4_0196

29. gamma-glutamylcysteine synthetase, EC 6.3.2.2
   ATP + L-Glutamate + L-Cysteine => ADP + H+ + Phosphate + gamma-L-Glutamyl-L-cysteine  (cytosol)
   Genes: OGAPODRAFT_78012
   Note: NOTES: PAS_chr1-1_0184

30. glutathione synthetase, EC 6.3.2.3
   ATP + Glycine + gamma-L-Glutamyl-L-cysteine => ADP + H+ + Phosphate + Reduced glutathione  (cytosol)
   Genes: OGAPODRAFT_16697
   Note: NOTES: PAS_chr1-4_0496

31. formaldehyde glutathione ligase (spontaneous), EC 4.4.1.22
   Reduced glutathione + Formaldehyde => S-(Hydroxymethyl)glutathione  (cytosol)
   Genes: OGAPODRAFT_22591
   Note: NOTES: PAS_chr2-1_0313

32. formaldehyde dehydrogenase, EC 1.1.1.284
   NAD+ + S-(Hydroxymethyl)glutathione => H+ + NADH + S-Formylglutathione  (cytosol)
   Genes: OGAPODRAFT_97210
   Note: NOTES: PAS_chr3_1028

33. glutathione hydralase (periplasmic), EC 2.3.2.2
   H2O + Reduced glutathione => L-Glutamate + Cys-Gly  (cytosol)
   Genes: OGAPODRAFT_16837
   Note: NOTES: PAS_chr3_0561

34. Glutamyl-tRNA synthetase, EC 6.1.1.17, 6.1.1.24
   ATP + L-Glutamate + tRNA (Glu) => Diphosphate + AMP + L-Glutamyl-tRNA(Glu)  (cytosol)
   Genes: OGAPODRAFT_89468
   Note: NOTES: PAS_chr1-4_0598

35. Chorismate pyruvate lyase, EC 4.1.3.40
   chorismate => Pyruvate + 4-Hydroxybenzoate  (cytosol)
   Genes: OGAPODRAFT_101109 or OGAPODRAFT_16316
   Note: NOTES: PAS_chr2-2_0075 or PAS_chr3_0962

36. 3,4-Dihydroxy-2-butanone-4-phosphate synthase, EC 4.1.99.12
   D-Ribulose 5-phosphate => H+ + Formate + 3,4-dihydroxy-2-butanone 4-phosphate  (cytosol)
   Genes: OGAPODRAFT_25583
   Note: NOTES: PAS_chr3_0167

37. riboflavin synthase, EC 2.5.1.-
   3,4-dihydroxy-2-butanone 4-phosphate + 4-(1-D-Ribitylamino)-5-aminouracil => 2 H2O + Phosphate + 6,7-Dimethyl-8-(1-D-ribityl)lumazine  (cytosol)
   Genes: OGAPODRAFT_98503 or OGAPODRAFT_15842
   Note: NOTES: PAS_chr4_0081 or PAS_chr3_1037

38. riboflavin synthase, EC 2.5.1.9
   2 6,7-Dimethyl-8-(1-D-ribityl)lumazine => Riboflavin + 4-(1-D-Ribitylamino)-5-aminouracil  (cytosol)
   Genes: OGAPODRAFT_98503
   Note: NOTES: PAS_chr4_0081

39. riboflavin kinase, EC 2.7.1.26
   ATP + Riboflavin => ADP + H+ + FMN  (cytosol)
   Genes: OGAPODRAFT_95934
   Note: NOTES: PAS_chr4_0996

40. FMN adenylyltransferase, EC 2.7.7.2
   ATP + H+ + FMN => Diphosphate + FAD  (cytosol)
   Genes: OGAPODRAFT_16722
   Note: NOTES: PAS_chr1-3_0240

41. hydroxyethylthiazole kinase, EC 2.7.1.50
   ATP + 4-Methyl-5-(2-hydroxyethyl)-thiazole => ADP + H+ + 4-Methyl-5-(2-phosphoethyl)-thiazole  (cytosol)
   Genes: OGAPODRAFT_24225 or OGAPODRAFT_85460
   Note: NOTES: PAS_chr3_0648 or PAS_chr3_0843

42. isopentenyl-diphosphate D-isomerase, EC 5.3.3.2
   Isopentenyl diphosphate <=> Dimethylallyl diphosphate  (cytosol)
   Genes: OGAPODRAFT_15154
   Note: NOTES: PAS_chr1-4_0429

43. dimethylallyltranstransferase, EC 2.5.1.1
   Isopentenyl diphosphate + Dimethylallyl diphosphate => Diphosphate + Geranyl diphosphate  (cytosol)
   Genes: OGAPODRAFT_17093 or OGAPODRAFT_10669
   Note: NOTES: PAS_chr1-4_0314 or PAS_chr3_1007

44. geranyltranstransferase, EC 2.5.1.10
   Isopentenyl diphosphate + Geranyl diphosphate => Diphosphate + Farnesyl diphosphate  (cytosol)
   Genes: OGAPODRAFT_17093 or OGAPODRAFT_10669
   Note: NOTES: PAS_chr1-4_0314 or PAS_chr3_1007

45. 3-methyl-2-oxobutanoate hydroxymethyltransferase, EC 2.1.2.11
   H2O + 3-Methyl-2-oxobutanoate + 5,10-Methylenetetrahydrofolate => Tetrahydrofolate + 2-Dehydropantoate  (cytosol)
   Genes: OGAPODRAFT_97555
   Note: NOTES: PAS_chr3_1012

46. 2-dehydropantoate 2-reductase, EC 1.1.1.169
   H+ + NADPH + 2-Dehydropantoate => NADP + (R)-Pantoate  (cytosol)
   Genes: OGAPODRAFT_100410
   Note: NOTES: PAS_chr4_0968

47. NAD kinase, EC 2.7.1.23
   ATP + NAD+ => ADP + H+ + NADP  (cytosol)
   Genes: OGAPODRAFT_45822 or OGAPODRAFT_86341
   Note: NOTES: PAS_chr4_0912 or PAS_chr1-4_0124

48. NAD synthase (nh3), EC 6.3.5.1
   ATP + Deamino-NAD+ + Ammonium => H+ + Diphosphate + AMP + NAD+  (cytosol)
   Genes: OGAPODRAFT_82221
   Note: NOTES: PAS_chr4_0233

49. pyrimidine phosphatase, EC 3.1.3.-
   H2O + 5-Amino-6-(5'-phosphoribitylamino)uracil => Phosphate + 4-(1-D-Ribitylamino)-5-aminouracil  (cytosol)
   Genes: OGAPODRAFT_95263
   Note: NOTES: PAS_chr4_0137

50. porphobilinogen synthase, EC 4.2.1.24
   2 5-Aminolevulinate => 2 H2O + H+ + Porphobilinogen  (cytosol)
   Genes: OGAPODRAFT_88236
   Note: NOTES: PAS_chr4_0418

51. hydroxymethylbilane synthase, EC 2.5.1.61
   H2O + 4 Porphobilinogen => 4 Ammonium + Hydroxymethylbilane  (cytosol)
   Genes: OGAPODRAFT_15549
   Note: NOTES: PAS_chr1-4_0303

52. uroporphyrinogen-III synthase, EC 4.2.1.75
   Hydroxymethylbilane => H2O + Uroporphyrinogen III  (cytosol)
   Genes: OGAPODRAFT_103670
   Note: NOTES: PAS_chr2-1_0533

53. uroporphyrinogen methyltransferase, EC 2.1.1.107
   2 S-Adenosyl-L-methionine + Uroporphyrinogen III => H+ + 2 S-Adenosyl-L-homocysteine + dihydrosirohydrochlorin  (cytosol)
   Genes: OGAPODRAFT_15927
   Note: NOTES: PAS_chr1-3_0078

54. uroporphyrinogen decarboxylase (uroporphyrinogen III), EC 4.1.1.37
   4 H+ + Uroporphyrinogen III => 4 CO2 + Coproporphyrinogen III  (cytosol)
   Genes: OGAPODRAFT_94825
   Note: NOTES: PAS_chr3_0954

55. coproporphyrinogen oxidase (O2 required), EC 1.3.3.3
   2 H+ + Oxygen + Coproporphyrinogen III => 2 H2O + 2 CO2 + Protoporphyrinogen IX  (cytosol)
   Genes: OGAPODRAFT_15747
   Note: NOTES: PAS_chr3_0943

56. sirohydrochlorin ferrochetalase, EC 4.99.1.4
   Fe2+ + sirohydrochlorin => 2 H+ + Siroheme  (cytosol)
   Genes: OGAPODRAFT_94006
   Note: NOTES: PAS_chr1-4_0222

57. adenosylmethionine---8-amino-7-oxononanoate transaminase, EC 2.6.1.62
   S-Adenosyl-L-methionine + 8-Amino-7-oxononanoate <=> 7,8-Diaminononanoate + S-adenosyl-4-methylthio-2-oxobutanoate  (cytosol)
   Genes: OGAPODRAFT_83869 or OGAPODRAFT_95129

Genes: OGAPODRAFT_16175, OGAPODRAFT_15166, OGAPODRAFT_100800, OGAPODRAFT_87507, OGAPODRAFT_81537, OGAPODRAFT_82442, OGAPODRAFT_91905, OGAPODRAFT_7162, OGAPODRAFT_82246, OGAPODRAFT_49322, OGAPODRAFT_82845, OGAPODRAFT_97210, OGAPODRAFT_22591, OGAPODRAFT_16837, OGAPODRAFT_38221, OGAPODRAFT_92301, OGAPODRAFT_101109, OGAPODRAFT_16316, OGAPODRAFT_15747, OGAPODRAFT_25583, OGAPODRAFT_97329, OGAPODRAFT_16629, OGAPODRAFT_17093, OGAPODRAFT_10669, OGAPODRAFT_23286, OGAPODRAFT_100410, OGAPODRAFT_16722, OGAPODRAFT_78012, OGAPODRAFT_89468, OGAPODRAFT_16697, OGAPODRAFT_24225, OGAPODRAFT_85460, OGAPODRAFT_15549, OGAPODRAFT_15154, OGAPODRAFT_97555, OGAPODRAFT_45822, OGAPODRAFT_86341, OGAPODRAFT_82221, OGAPODRAFT_97583, OGAPODRAFT_102519, OGAPODRAFT_16185, OGAPODRAFT_95263, OGAPODRAFT_88236, OGAPODRAFT_15529, OGAPODRAFT_91716, OGAPODRAFT_95934, OGAPODRAFT_98503, OGAPODRAFT_15842, OGAPODRAFT_94006, OGAPODRAFT_47120, OGAPODRAFT_15927, OGAPODRAFT_103670, OGAPODRAFT_94825, OGAPODRAFT_83869, OGAPODRAFT_95129

Subsystem: Cofactor and Prosthetic Group Biosynthesis